Tyrosine metabolism - Pseudomonas aeruginosa B18
KEGG pathway sech00350
Organism: Pseudomonas aeruginosa B18 (Prokaryotes > Bacteria > other Gammaproteobacteria > Pseudomonas)
Derived from the reference map by orthology, which does not show that the pathway is active here.
Class: Metabolism > Amino acid metabolism

## Tyrosine degradation, tyrosine => homogentisate (module M00044, complete in this genome)
1) L-Tyrosine <=> 3-(4-Hydroxyphenyl)pyruvate. L-Tyrosine + 2-Oxoglutarate <=> 3-(4-Hydroxyphenyl)pyruvate + L-Glutamate (R00734, EC 2.6.1.1, 2.6.1.57, 2.6.1.9). Catalysed by aspartate aminotransferase: B18_16000; histidinol-phosphate aminotransferase: B18_14115, B18_24735, B18_28795; aromatic-amino-acid transaminase: B18_28705.
2) 3-(4-Hydroxyphenyl)pyruvate => Homogentisate. 3-(4-Hydroxyphenyl)pyruvate + Oxygen <=> Homogentisate + CO2 (R02521, EC 1.13.11.27). Catalysed by 4-hydroxyphenylpyruvate dioxygenase: B18_15975.
3) Homogentisate => 4-Maleylacetoacetate. Homogentisate + Oxygen <=> 4-Maleylacetoacetate (R02519, EC 1.13.11.5). Catalysed by homogentisate 1,2-dioxygenase: B18_21945.
4) 4-Maleylacetoacetate <=> 4-Fumarylacetoacetate (R03181, EC 5.2.1.2). Catalysed by maleylacetoacetate isomerase: B18_21935, B18_24440.
5) 4-Fumarylacetoacetate => Acetoacetate + Fumarate. Acetoacetate + Fumarate <=> 4-Fumarylacetoacetate + H2O (R01364, EC 3.7.1.2). Catalysed by fumarylacetoacetase: B18_21940.

## Homoprotocatechuate degradation, homoprotocatechuate => 2-oxohept-3-enedioate (module M00533, complete in this genome)
1) 3,4-Dihydroxyphenylacetate <=> 2-Hydroxy-5-carboxymethylmuconate semialdehyde. 3,4-Dihydroxyphenylacetate + Oxygen <=> 2-Hydroxy-5-carboxymethylmuconate semialdehyde (R03303, EC 1.13.11.15). Catalysed by 3,4-dihydroxyphenylacetate 2,3-dioxygenase: B18_03735.
2) 2-Hydroxy-5-carboxymethylmuconate semialdehyde <=> 5-Carboxymethyl-2-hydroxymuconate. 2-Hydroxy-5-carboxymethylmuconate semialdehyde + NAD+ + H2O <=> 5-Carboxymethyl-2-hydroxymuconate + NADH + H+ (R04418, EC 1.2.1.60). Catalysed by 5-carboxymethyl-2-hydroxymuconic-semialdehyde dehydrogenase: B18_03730.
3) 5-Carboxymethyl-2-hydroxymuconate <=> 5-Carboxy-2-oxohept-3-enedioate (R04379, EC 5.3.3.10). Catalysed by 5-carboxymethyl-2-hydroxymuconate isomerase: B18_03740, B18_21725.
4) 5-Carboxy-2-oxohept-3-enedioate => 2-Hydroxyhepta-2,4-dienedioate. 5-Carboxy-2-oxohept-3-enedioate <=> 2-Hydroxyhepta-2,4-dienedioate + CO2 (R04380, EC 4.1.1.68). Catalysed by 5-oxopent-3-ene-1,2,5-tricarboxylate decarboxylase / 2-hydroxyhepta-2,4-diene-1,7-dioate isomerase: B18_03720, B18_03725.
5) 2-Hydroxyhepta-2,4-dienedioate <=> 2-Oxohept-3-enedioate. 2-Oxohept-3-enedioate <=> 2-Hydroxyhepta-2,4-dienedioate (R04134, EC 5.3.3.-). Catalysed by 5-oxopent-3-ene-1,2,5-tricarboxylate decarboxylase / 2-hydroxyhepta-2,4-diene-1,7-dioate isomerase: B18_03720, B18_03725.

## Further reactions
3,4-Dihydroxyphenylacetaldehyde => 3,4-Dihydroxyphenylacetate. 3,4-Dihydroxyphenylacetaldehyde + NAD+ + H2O <=> 3,4-Dihydroxyphenylacetate + NADH + H+ (R03300, EC 1.2.1.39). Catalysed by phenylacetaldehyde dehydrogenase: B18_03470.
Tyramine => 4-Hydroxyphenylacetaldehyde. Tyramine + H2O + Oxygen <=> 4-Hydroxyphenylacetaldehyde + Ammonia + Hydrogen peroxide (R02382, EC 1.4.3.4). Catalysed by monoamine oxidase: B18_05760.
4-Hydroxyphenylacetaldehyde <=> 4-Hydroxyphenylacetate. 4-Hydroxyphenylacetaldehyde + NAD+ + H2O <=> 4-Hydroxyphenylacetate + NADH + H+ (R02695, EC 1.2.1.39). Catalysed by phenylacetaldehyde dehydrogenase: B18_03470.
2,5-Dihydroxybenzoate => Maleylpyruvate. 2,5-Dihydroxybenzoate + Oxygen <=> Maleylpyruvate (R02656, EC 1.13.11.4). Catalysed by gentisate 1,2-dioxygenase: B18_24425.
3-Fumarylpyruvate => Pyruvate + Fumarate. 3-Fumarylpyruvate + H2O <=> Fumarate + Pyruvate (R01085, EC 3.7.1.20). Catalysed by fumarylpyruvate hydrolase: B18_24430.
4-Hydroxyphenylacetate => 3,4-Dihydroxyphenylacetate. 4-Hydroxyphenylacetate + Oxygen + NADH + H+ <=> 3,4-Dihydroxyphenylacetate + NAD+ + H2O (R02698, EC 1.14.14.9). Catalysed by 4-hydroxyphenylacetate 3-monooxygenase: B18_03560; flavin reductase (NADH): B18_03565.
2-Hydroxyhepta-2,4-dienedioate => 2,4-Dihydroxyhept-2-enedioate. 2-Hydroxyhepta-2,4-dienedioate + H2O <=> 2,4-Dihydroxyhept-2-enedioate (R06897, EC 4.2.1.-). Catalysed by 2-oxo-hept-3-ene-1,7-dioate hydratase: B18_03750.
2,4-Dihydroxyhept-2-enedioate => Succinate semialdehyde. Succinate semialdehyde + Pyruvate <=> 2,4-Dihydroxyhept-2-enedioate (R01647, EC 4.1.2.52). Catalysed by 4-hydroxy-2-oxoheptanedioate aldolase: B18_03755.
Succinate semialdehyde => Succinate. Succinate semialdehyde + NAD+ + H2O <=> Succinate + NADH + H+ (R00713, EC 1.2.1.16). Catalysed by succinate-semialdehyde dehydrogenase / glutarate-semialdehyde dehydrogenase: B18_06570.
Succinate semialdehyde => Succinate. Succinate semialdehyde + NADP+ + H2O <=> Succinate + NADPH + H+ (R00714, EC 1.2.1.16, 1.2.1.79). Catalysed by succinate-semialdehyde dehydrogenase / glutarate-semialdehyde dehydrogenase: B18_06570.
2-Oxohept-3-enedioate => 2,4-Dihydroxyhept-2-enedioate. 2-Oxohept-3-enedioate + H2O <=> 2,4-Dihydroxyhept-2-enedioate (R04132, EC 4.2.1.-). Catalysed by 2-oxo-hept-3-ene-1,7-dioate hydratase: B18_03750.
Dopamine => 3,4-Dihydroxyphenylacetaldehyde. Dopamine + H2O + Oxygen <=> 3,4-Dihydroxyphenylacetaldehyde + Ammonia + Hydrogen peroxide (R04300, EC 1.4.3.4). Catalysed by monoamine oxidase: B18_05760.
3-Methoxytyramine => 3-Methoxy-4-hydroxyphenylacetaldehyde. 3-Methoxytyramine + H2O + Oxygen <=> 3-Methoxy-4-hydroxyphenylacetaldehyde + Hydrogen peroxide + Ammonia (R04890, EC 1.4.3.4). Catalysed by monoamine oxidase: B18_05760.
L-Noradrenaline => 3,4-Dihydroxymandelaldehyde. L-Noradrenaline + H2O + Oxygen <=> 3,4-Dihydroxymandelaldehyde + Ammonia + Hydrogen peroxide (R02532, EC 1.4.3.4). Catalysed by monoamine oxidase: B18_05760.
L-Normetanephrine => 3-Methoxy-4-hydroxyphenylglycolaldehyde. L-Normetanephrine + H2O + Oxygen <=> 3-Methoxy-4-hydroxyphenylglycolaldehyde + Ammonia + Hydrogen peroxide (R04893, EC 1.4.3.4). Catalysed by monoamine oxidase: B18_05760.
L-Adrenaline => 3,4-Dihydroxymandelaldehyde. L-Adrenaline + H2O + Oxygen <=> 3,4-Dihydroxymandelaldehyde + Methylamine + Hydrogen peroxide (R02919, EC 1.4.3.4). Catalysed by monoamine oxidase: B18_05760.
L-Metanephrine => 3-Methoxy-4-hydroxyphenylglycolaldehyde. L-Metanephrine + H2O + Oxygen <=> 3-Methoxy-4-hydroxyphenylglycolaldehyde + Hydrogen peroxide + Methylamine (R04894, EC 1.4.3.4). Catalysed by monoamine oxidase: B18_05760.
3-Hydroxyphenylacetate => 3,4-Dihydroxyphenylacetate. 3-Hydroxyphenylacetate + Oxygen + NADH + H+ <=> 3,4-Dihydroxyphenylacetate + NAD+ + H2O (R03299, EC 1.14.14.9). Catalysed by 4-hydroxyphenylacetate 3-monooxygenase: B18_03560; flavin reductase (NADH): B18_03565.
3,4-Dihydroxyphenylethyleneglycol <=> 3,4-Dihydroxymandelaldehyde. 3,4-Dihydroxyphenylethyleneglycol + NAD+ <=> 3,4-Dihydroxymandelaldehyde + NADH + H+ (R04880, EC 1.1.1.1). Catalysed by S-(hydroxymethyl)glutathione dehydrogenase / alcohol dehydrogenase: B18_01130; alcohol dehydrogenase, propanol-preferring: B18_08630.

## Modules complete in this genome
Tyrosine degradation, tyrosine => homogentisate (M00044)
Homoprotocatechuate degradation, homoprotocatechuate => 2-oxohept-3-enedioate (M00533)
